One subsystem of 83558.19 (emmamglass/Bacterial_Pathogens_GENRE_Database), a genome-scale metabolic model of Chlamydia pneumoniae: 52 reactions and 47 genes.
The model file names no subsystems; reactions are grouped by the subsystem or pathway that their identifiers have in BiGG, VMH, KEGG or MetaCyc, so a group may be only a fragment of its pathway.
Identifiers like fer:FNB15_04195 are KEGG genes, often of other species, which seem to stand in for this genome's matching genes.

1. Sulfate Adenylyltransferase, EC 2.7.7.4
   PPi + APS → ATP + Sulfate  (cytosol)
   Genes: fer:FNB15_04195 or nio:NITINOP_1277 or gox:GOX0926 or gao:A2G06_08380

2. Adenylylsulfate Kinase, EC 2.7.1.25
   ATP + APS ⇌ 3-phosphoadenylylsulfate + ADP + H+  (cytosol)
   Genes: fer:FNB15_04195 or nio:NITINOP_1277 or gox:GOX0926

3. Guanosine-5'-Triphosphate,3'-Diphosphate Pyrophosphatase, EC 3.6.1.11, 3.6.1.40
   Guanosine 5'-triphosphate,3'-diphosphate + H2O → Guanosine 3',5'-bis(diphosphate) + Phosphate + H+  (cytosol)
   Genes: tcm:HL41_06670

4. Atp:Damp Phosphotransferase, EC 2.7.4.11, 2.7.4.3
   dAMP + ATP + H+ ⇌ dADP + ADP  (cytosol)
   Genes: cpn:CPn0244

5. dATP:pyruvate 2-O-phosphotransferase, EC 2.7.1.40
   Phosphoenolpyruvate + H+ + dADP ⇌ dATP + Pyruvate  (cytosol)
   Genes: cpn:CPn0097

6. GTP:pyruvate 2-O-phosphotransferase, EC 2.7.1.40
   GDP + Phosphoenolpyruvate + H+ ⇌ Pyruvate + GTP  (cytosol)
   Genes: cpn:CPn0097

7. dATP:pyruvate O2-phosphotransferase, EC 2.7.1.40
   dGDP + Phosphoenolpyruvate + H+ ⇌ dGTP + Pyruvate  (cytosol)
   Genes: cpn:CPn0097

8. Dgdp Phosphotransferase, EC 2.7.4.6
   ATP + dGDP ⇌ ADP + dGTP  (cytosol)
   Genes: cpn:CPn0619

9. 2'-Deoxyguanosine 5'-triphosphate diphosphohydrolase, EC 3.6.1.-, 3.6.1.19
   H2O + dGTP → dGMP + PPi + 2 H+  (cytosol)
   Genes: cpn:CPn0775 or cstr:CBE89_09050

10. 2'-Deoxyguanosine 5'-monophosphate phosphohydrolase, EC 3.1.3.5
   H2O + dGMP → Deoxyguanosine + Phosphate  (cytosol)
   Genes: ibu:IB211_02953c or cpn:CPn0262

11. Dgmp Phosphotransferase, EC 2.7.4.12, 2.7.4.8
   ATP + H+ + dGMP ⇌ ADP + dGDP  (cytosol)
   Genes: cpn:CPn0120

12. 2'-Deoxyguanosine 5'-diphosphate:oxidized-thioredoxin, EC 1.17.4.1
   GDP + trdrd ⇌ H2O + dGDP + trdox  (cytosol)
   Genes: cpn:CPn0985 or cpn:CPn0984

13. 2'-Deoxyadenosine 5'-diphosphate:oxidized-thioredoxin, EC 1.17.4.1
   ADP + trdrd ⇌ H2O + dADP + trdox  (cytosol)
   Genes: cpn:CPn0985 or cpn:CPn0984

14. Dadp Phosphotransferase, EC 2.7.4.6
   ATP + dADP ⇌ ADP + dATP  (cytosol)
   Genes: cpn:CPn0619

15. Adenylokinase, EC 2.7.4.3
   ATP + AMP + H+ ⇌ 2 ADP  (cytosol)
   Genes: cpn:CPn0244

16. Adenylate Cyclase, Nucleus, EC 4.6.1.1
   ATP → PPi + H+ + cAMP  (cytosol)
   Genes: noh:G5V57_02960 or ter:Tery_3412 or aba:Acid345_2395 or beba:BWI17_07395

17. Adenosine 3',5'-Phosphate 5'-Nucleotidohydrolase, Nucleus, EC 3.1.4.17, 3.1.4.53
   cAMP + H2O → AMP + H+  (cytosol)
   Genes: lpg:BB562_14870 or krd:A3780_21260

18. Guanylate Cyclase, Nucleus, EC 4.6.1.1, 4.6.1.2
   GTP → cGMP + PPi + H+  (cytosol)
   Genes: noh:G5V57_02960 or ter:Tery_3412 or aba:Acid345_2395 or beba:BWI17_07395

19. APS:ATP adenylyltransferase, EC 2.7.7.53
   ATP + APS → AppppA + Sulfate + H+  (cytosol)
   Genes: suli:C1J05_04215

20. P1,P4-Bis(5'-Adenosyl)-Tetraphosphate Adenylohydrolase, EC 3.6.1.17, 3.6.1.61
   H2O + AppppA ⇌ ATP + AMP + H+  (cytosol)
   Genes: puv:PUV_13500

21. ADP:ATP adenylyltransferase, EC 2.7.7.53
   ATP + ADP → Phosphate + H+ + AppppA  (cytosol)
   Genes: suli:C1J05_04215

22. AMP polynucleotidylexotransferase, EC 2.7.7.19, 2.7.7.48, 2.7.7.6
   PPi → ATP  (cytosol)
   Genes: cpn:CPn0626 or cpn:CPn0081 or cpa:CP_0693

23. Gtp:Rna Guanylyltransferase (Dna-Directed), EC 2.7.7.48, 2.7.7.6
   PPi → GTP  (cytosol)
   Genes: cpn:CPn0626 or cpn:CPn0081 or cpa:CP_0693

24. Deoxyadenosine 5'-Triphosphate:Dna Deoxynucleotidyltransferase (Dna-Directed), EC 2.7.7.7
   PPi → dATP  (cytosol)
   Genes: cpn:CPn0666 or cpn:CPn0410 or cpn:CPn0612 or cpn:CPn0383 or dao:Desac_2446 or cpn:CPn0040 or tro:trd_0207 or rgn:RGna_12450 or cpn:CPn0338 or mesp:C1M53_11155 or cpn:CPn0655 or cpn:CPn0272

25. Deoxyguanosine 5'-Triphosphate:Dna Deoxynucleotidyltransferase (Dna-Directed), EC 2.7.7.7
   PPi → dGTP  (cytosol)
   Genes: cpn:CPn0666 or cpn:CPn0410 or cpn:CPn0612 or cpn:CPn0383 or dao:Desac_2446 or cpn:CPn0040 or tro:trd_0207 or rgn:RGna_12450 or cpn:CPn0338 or mesp:C1M53_11155 or cpn:CPn0655 or cpn:CPn0272

26. 3.6.4.9-RXN, EC 3.6.1.15, 3.6.1.3, 3.6.1.5
   H2O + ATP → ADP + Phosphate + H+  (cytosol)
   Genes: ful:C4N20_00715

27. ATP:IDP phosphotransferase, EC 2.7.4.6
   ATP + IDP ⇌ ADP + ITP  (cytosol)
   Genes: cpn:CPn0619

28. Inosine 5'-triphosphate pyrophosphohydrolase, EC 3.6.1.-, 3.6.1.19, 3.6.1.8
   H2O + ITP → PPi + 2 H+ + IMP  (cytosol)
   Genes: cpn:CPn0775 or cstr:CBE89_09050

29. IMP dehydrogenase, EC 1.1.1.205
   IMP + H2O + NAD ⇌ XMP + NADH + H+  (cytosol)
   Genes: cpj:guaB or haxi:HAALTHF_52190n or bbd:Belba_1216

30. Gmp Synthetase, EC 6.3.4.1, 6.3.5.2
   ATP + NH3 + XMP → PPi + AMP + 3 H+ + GMP  (cytosol)
   Genes: cpn:CPn0171

31. 5'-AMP nucleotidase, EC 3.1.3.5
   H2O + GMP ⇌ Guanosine + Phosphate  (cytosol)
   Genes: ibu:IB211_02953c or cpn:CPn0262

32. Guanylate Kinase, EC 2.7.4.8
   ATP + H+ + GMP ⇌ ADP + GDP  (cytosol)
   Genes: cpn:CPn0120

33. GMP synthase, EC 6.3.5.2
   H2O + ATP + L-Glutamine + XMP → PPi + AMP + L-Glutamate + 3 H+ + GMP  (cytosol)
   Genes: cpn:CPn0171

34. Xanthosine 5'-Phosphate Phosphohydrolase, EC 3.1.3.5
   H2O + XMP → Xanthosine + Phosphate  (cytosol)
   Genes: ibu:IB211_02953c or cpn:CPn0262

35. 5'-AMP nucleotidase, EC 3.1.3.5, 3.1.3.99
   H2O + IMP ⇌ Inosine + Phosphate  (cytosol)
   Genes: ibu:IB211_02953c or cpn:CPn0262

36. ATP:ADP phosphatransferase
   →
   Genes: cpn:CPn0619 Closed in the default model.

37. Gdp Phosphotransferase, EC 2.7.4.6
   ATP + GDP ⇌ ADP + GTP  (cytosol)
   Genes: cpn:CPn0619

38. Atp:Didp Phosphotransferase, EC 2.7.4.6
   dIDP + ATP ⇌ dITP + ADP  (cytosol)
   Genes: cpn:CPn0619

39. 2'-Deoxyinosine-5'-triphosphate pyrophosphohydrolase, EC 3.6.1.-, 3.6.1.19
   H2O + dITP → dIMP + PPi + 2 H+  (cytosol)
   Genes: cpn:CPn0775 or cstr:CBE89_09050

40. Polyribonucleotide:Phosphate Guanylyltransferase, EC 2.7.7.8
   Phosphate → GDP  (cytosol)
   Genes: cpn:CPn0999

41. Polyribonucleotide:Phosphate Adenylyltransferase, EC 2.7.7.8
   Phosphate → ADP  (cytosol)
   Genes: cpn:CPn0999

42. GTP diphosphohydrolase (diphosphate-forming), EC 3.6.1.19, 3.6.1.8
   H2O + GTP → GMP + PPi + 2 H+  (cytosol)
   Genes: cpn:CPn0775 or cstr:CBE89_09050

43. Amp Phosphoribohydrolase, EC 3.2.2.4
   H2O + AMP ⇌ alpha-D-Ribose 5-phosphate + Adenine  (cytosol)
   Genes: cpn:CPn0894

44. Adenine aminohydrolase, EC 3.5.4.2
   Adenine + H2O + H+ ⇌ HYXN + NH3  (cytosol)
   Genes: cpeo:CPE1_0548

45. ADENPRIBOSYLTRAN-RXN, EC 2.4.2.7, 2.4.2.8
   PRPP + Adenine → PPi + AMP + H+  (cytosol)
   Genes: syf:Synpcc7942_2454

46. Diphosphate 5-Phospho-Alpha-D-Ribosyltransferase, EC 2.4.2.22, 2.4.2.7, 2.4.2.8
   Guanine + PRPP → PPi + H+ + GMP  (cytosol)
   Genes: syf:Synpcc7942_2454

47. 1-(5'-Phosphoribosyl)-5-Amino-4-Imidazolecarboxamide:Pyrophosphate Phosphoribosyltransferase, EC 2.4.2.7
   5-Amino-4-imidazolecarboxyamide + PRPP → AICAR + PPi + H+  (cytosol)
   Genes: syf:Synpcc7942_2454

48. 5'-Nucleotidase, EC 3.1.3.5
   H2O + AMP → Adenosine + Phosphate  (cytosol)
   Genes: ibu:IB211_02953c or cpn:CPn0262

49. 2'-Deoxyadenosine 5'-monophosphate phosphohydrolase, EC 3.1.3.5
   H2O + dAMP → Deoxyadenosine + Phosphate  (cytosol)
   Genes: ibu:IB211_02953c or cpn:CPn0262

50. P1,P4-Bis(5'-nucleosyl)-tetraphosphate nucleotidohydrolase, EC 3.6.1.17
   XppppX + H2O → H+ + XMP + XTP  (cytosol)
   Genes: puv:PUV_13500

51. XTP pyrophosphohydrolase, EC 3.6.1.-, 3.6.1.19, 3.6.1.66
   XTP + H2O → PPi + 2 H+ + XMP  (cytosol)
   Genes: cpn:CPn0775 or cstr:CBE89_09050

52. Bis(5'-Nucleosyl)-Tetraphosphatase (Asymmetrical), EC 3.6.1.17
   GppppG + H2O → GTP + H+ + GMP  (cytosol)
   Genes: puv:PUV_13500

Genes: fer:FNB15_04195, nio:NITINOP_1277, gox:GOX0926, gao:A2G06_08380, tcm:HL41_06670, cpn:CPn0244, lpg:BB562_14870, krd:A3780_21260, noh:G5V57_02960, ter:Tery_3412, aba:Acid345_2395, beba:BWI17_07395, suli:C1J05_04215, cpj:guaB, haxi:HAALTHF_52190n, bbd:Belba_1216, cpn:CPn0097, cpn:CPn0626, cpn:CPn0081, cpa:CP_0693, cpn:CPn0666, cpn:CPn0410, cpn:CPn0612, cpn:CPn0383, dao:Desac_2446, cpn:CPn0040, tro:trd_0207, rgn:RGna_12450, cpn:CPn0338, mesp:C1M53_11155, cpn:CPn0655, cpn:CPn0272, cpn:CPn0985, cpn:CPn0984, ful:C4N20_00715, cpn:CPn0619, cpn:CPn0999, cpn:CPn0775, cstr:CBE89_09050, cpeo:CPE1_0548, cpn:CPn0171, cpn:CPn0894, syf:Synpcc7942_2454, ibu:IB211_02953c, cpn:CPn0262, cpn:CPn0120, puv:PUV_13500

Subsystem: Purine metabolism